One subsystem of AGORA2 Helicobacter pylori Hp A 16, a genome-scale metabolic model of Helicobacter pylori Hp A 16, version 2.01: 4 reactions and 9 genes.
Reactions are grouped by the subsystem they have in other AGORA2 strains.

1. 2-dehydro-3-deoxy-6-phosphogalactonate aldolase, EC 4.1.2.21
   2-Dehydro-3-deoxy-D-galactonate 6-phosphate <-> Glyceraldehyde 3-phosphate + Pyruvate  (cytoplasm)
   Genes: WP_000688950.1 or AYS11_RS07805 or AYS11_RS04725 or WP_000850837.1

2. UTP-Glucose-1-Phosphate Uridylyltransferase, EC 2.7.7.9
   D-Glucose 1-phosphate + H+ + UTP <-> Diphosphate + UDPglucose  (cytoplasm)
   Genes: AYS11_RS03900 or WP_000591476.1

3. UDPglucose 4-Epimerase, EC 5.1.3.2
   UDPglucose <-> UDP-D-galactose(2-)  (cytoplasm)
   Genes: WP_001196156.1 or AYS11_RS02770

4. 1,4-Lactone hydroxyacylhydrolase
   1,4-Lactone + H2O <-> 4-Hydroxyacid + H+  (cytoplasm)
   Genes: WP_000174017.1

Genes: WP_000688950.1, AYS11_RS07805, AYS11_RS04725, WP_000850837.1, AYS11_RS03900, WP_000591476.1, WP_000174017.1, WP_001196156.1, AYS11_RS02770

Subsystem: Galactose metabolism